One subsystem of Citrobacter sp. 30_2 (cgj-tang/MAMBO_MCMC_run), a genome-scale metabolic model of Citrobacter sp.: 6 reactions and 7 genes.
The model file names no subsystems; reactions are grouped by the subsystem or pathway that their identifiers have in BiGG, VMH, KEGG or MetaCyc, so a group may be only a fragment of its pathway.

- 3-phosphonatooxypyruvate(3-) + L-glutamate(1-) => 2-Oxoglutarate + O-Phospho-L-serine in the cytosol. phosphoserine transaminase (EC 2.6.1.52), encoded by 469595.3.peg.1543.
- H2O + O-Phospho-L-serine => phosphate + L-serine in the cytosol. phosphoserine phosphatase (L-serine) (EC 3.1.3.3), encoded by 469595.3.peg.3296 or 469595.3.peg.938.
- L-serine + 5,6,7,8-Tetrahydrofolate <=> Glycine + H2O + 5,10-Methylenetetrahydrofolate in the cytosol. glycine hydroxymethyltransferase, reversible (EC 2.1.2.1), encoded by 469595.3.peg.929.
- Acetyl-CoA + Glycine <=> L-2-amino-3-oxobutanoic acid + CoA in the cytosol. glycine C-acetyltransferase (EC 2.3.1.29), encoded by 469595.3.peg.3829.
- D-serine => Ammonium + pyruvate in the cytosol. d_Serine deaminase (EC 4.3.1.18), encoded by 0000000.0.peg.3914.
- NAD+ + L-threonine => L-2-amino-3-oxobutanoic acid + H+ + NADH in the cytosol. L-threonine dehydrogenase (EC 1.1.1.103), encoded by 469595.3.peg.3828.

Genes: 469595.3.peg.929, 469595.3.peg.3829, 469595.3.peg.1543, 469595.3.peg.3296, 469595.3.peg.938, 0000000.0.peg.3914, 469595.3.peg.3828

Subsystem: Glycine and Serine Metabolism